One subsystem of Gut microbiome atlas model msp_0668, a genome-scale metabolic model of Coprococcus sp. CAG:782 (metagenomic species pangenome msp_0668): 10 reactions.
The model file names no subsystems; reactions are grouped by the subsystem or pathway that their identifiers have in BiGG, VMH, KEGG or MetaCyc, so a group may be only a fragment of its pathway.

reaction | equation | compartment | EC | gene rule | PMID
GTP 7,8-8,9-dihydrolase (pyrophosphate-forming) | 3 H2O + GTP -> PPi + Formate + H+ + 2,5-Diamino-6-(5'-phosphoribosylamino)-4-pyrimidineone | cytosol | 3.5.4.25 | - | -
2,5-Diamino-6-hydroxy-4-(5-phosphoribosylamino)-pyrimidine | H2O + H+ + 2,5-Diamino-6-(5'-phosphoribosylamino)-4-pyrimidineone -> NH3 + 5-Amino-6--5-phosphoribosylaminouracil | cytosol | 3.5.4.26 | - | -
5-amino-6-(5-phosphoribitylamino)uracil:NADP+ 1'-oxidoreductase | NADPH + H+ + 5-Amino-6--5-phosphoribosylaminouracil -> NADP + 5-Amino-6--5-phosphoribitylaminouracil | cytosol | 1.1.1.193 | - | -
pyrimidine phosphatase | H2O + 5-Amino-6--5-phosphoribitylaminouracil -> Phosphate + H+ + 4--1-D-Ribitylamino-5-aminouracil | cytosol | 3.1.3.- | - | -
6,7-Dimethyl-8-(1-D-ribityl)lumazine:6,7-dimethyl-8-(1-D-ribityl) | 4--1-D-Ribitylamino-5-aminouracil + 3-4-dihydroxy-2-butanone4-phosphate <-> 2 H2O + Phosphate + H+ + 6-7-Dimethyl-8--1-D-ribityllumazine | cytosol | 2.5.1.9 | - | -
6,7-Dimethyl-8-(1-D-ribityl)lumazine:6,7-dimethyl-8-(1-D-ribityl) | 2 6-7-Dimethyl-8--1-D-ribityllumazine -> Riboflavin + 4--1-D-Ribitylamino-5-aminouracil | cytosol | 2.5.1.9 | - | -
ATP:riboflavin 5'-phosphotransferase | ATP + Riboflavin -> ADP + FMN | cytosol | 2.7.1.26 | - | -
ATP:FMN adenylyltransferase | ATP + FMN -> PPi + FAD | cytosol | 2.7.7.2 | - | -
Riboflavin-5-phosphate phosphohydrolase (acid optimum) | H2O + FMN -> Phosphate + H+ + Riboflavin | cytosol | 3.1.3.2 | - | -
3,4-Dihydroxy-2-butanone 4-phosphate synthase | D-Ribulose5-phosphate -> Formate + H+ + 3-4-dihydroxy-2-butanone4-phosphate | cytosol | 4.1.99.12 | - | -

Subsystem: Riboflavin metabolism